One subsystem of 140.36 (emmamglass/PATHGENN), a genome-scale metabolic model of Borrelia hermsii: 3 reactions and 3 genes.
The model file names no subsystems; reactions are grouped by the subsystem or pathway that their identifiers have in BiGG, VMH, KEGG or MetaCyc, so a group may be only a fragment of its pathway.
Identifiers like bhr:BH0589 are KEGG genes, often of other species, which seem to stand in for this genome's matching genes.

- Propionyl-CoA + Phosphate <=> Propionyl phosphate + CoA in the cytosol. PTAALT-RXN (EC 2.3.1.-, 2.3.1.222, 2.3.1.8), encoded by bhr:BH0589.
- Propionate + ATP <=> ADP + Propionyl phosphate in the cytosol. ATP:propanoate phosphotransferase (EC 2.7.2.1, 2.7.2.15), encoded by bhr:BH0622.
- 2-Hydroxybutyrate + NAD <=> 2-Oxobutyrate + NADH + H+ in the cytosol. 2-Hydroxybutyrate:NAD+ oxidoreductase (EC 1.1.1.27), encoded by bhi:L283_00420.

Genes: bhr:BH0589, bhr:BH0622, bhi:L283_00420

Subsystem: Propanoate metabolism